# Secondary Metabolites: Valine and L-Leucine Biosynthesis from Pyruvate (SMP0468085)

Organism: Helicobacter winghamensis ATCC BAA-430
Category: Metabolite Pathway / Metabolic
Propagated by homology from SMP0000994

## Summary
The biosynthesis of Valine and L-leucine from pyruvic acid starts with pyruvic acid interacting with a hydrogen ion through a acetolactate synthase / acetohydroxybutanoate synthase resulting in a release of a carbon dioxide, a (S)-2-acetolactate. The latter compound then interacts with a hydrogen ion through a NADPH-driven acetohydroxy acid isomeroreductase resulting in the release of a NADP, a (R) 2,3-dihydroxy-3-methylvalerate. The latter compound is then dehydrated by a dihydroxy acid dehydratase resulting in the release of a water molecule an 3-methyl-2-oxovaleric acid. The 3-methyl-2-oxovaleric acid can produce an L-valine by interacting with a L-glutamic acid through a Valine Transaminase resulting in the release of a Oxoglutaric acid and a L-valine. The 3-methyl-2-oxovaleric acid then interacts with an acetyl-CoA and a water molecule through a 2-isopropylmalate synthase resulting in the release of a hydrogen ion, a Coenzyme A and a 2-Isopropylmalic acid. The isopropylimalic acid is then hydrated by interacting with a isopropylmalate isomerase resulting in a 3-isopropylmalate. This compound then interacts with an NAD driven 3-isopropylmalate dehydrogenase resulting in a NADH, a hydrogen ion and a 2-isopropyl-3-oxosuccinate. The latter compound then interacts with hydrogen ion spontaneously resulting in a carbon dioxide and a ketoleucine. The ketoleucine then interacts with a L-glutamic acid through a branched-chain amino-acid aminotransferase resulting in the oxoglutaric acid and L-leucine.